Cardiolipin Biosynthesis CL(10:0/10:0/i-18:0/a-21:0) (SMP0175821, PW177513)

Organism: Homo sapiens
Category: Metabolic

Description:
Cardiolipin (CL) is an important component of the inner mitochondrial membrane where it constitutes about 20% of the total lipid composition. It is essential for the optimal function of numerous enzymes that are involved in mitochondrial energy metabolism (Wikipedia). Cardiolipin biosynthesis occurs mainly in the mitochondria, but there also exists an alternative synthesis route for CDP-diacylglycerol that takes place in the endoplasmic reticulum. This second route may supplement this pathway. All membrane-localized enzymes are coloured dark green in the image. First, dihydroxyacetone phosphate (or glycerone phosphate) from glycolysis is used by the cytosolic enzyme glycerol-3-phosphate dehydrogenase [NAD(+)] to synthesize sn-glycerol 3-phosphate. Second, the mitochondrial outer membrane enzyme glycerol-3-phosphate acyltransferase esterifies an acyl-group to the sn-1 position of sn-glycerol 3-phosphate to form 1-acyl-sn-glycerol 3-phosphate (lysophosphatidic acid or LPA). Third, the enzyme 1-acyl-sn-glycerol-3-phosphate acyltransferase converts LPA into phosphatidic acid (PA or 1,2-diacyl-sn-glycerol 3-phosphate) by esterifying an acyl-group to the sn-2 position of the glycerol backbone. PA is then transferred to the inner mitochondrial membrane to continue cardiolipin synthesis. Fourth, magnesium-dependent phosphatidate cytidylyltransferase catalyzes the conversion of PA into CDP-diacylglycerol. Fifth, CDP-diacylglycerol--glycerol-3-phosphate 3-phosphatidyltransferase synthesizes phosphatidylglycerophosphate (PGP). Sixth, phosphatidylglycerophosphatase and protein-tyrosine phosphatase dephosphorylates PGP to form phosphatidylglycerol (PG). Last, cardiolipin synthase catalyzes the synthesis of cardiolipin by transferring a phosphatidyl group from a second CDP-diacylglycerol to PG. It requires a divalent metal cation cofactor.

Proteins:
Glycerol-3-phosphate dehydrogenase [NAD(+)], cytoplasmic (GPD1, P21695); 1-Acyl-sn-glycerol-3-phosphate acyltransferase epsilon (AGPAT5, Q9NUQ2); Phosphatidate cytidylyltransferase 2 (CDS2, O95674); CDP-diacylglycerol--glycerol-3-phosphate 3-phosphatidyltransferase, mitochondrial (PGS1, Q32NB8); Phosphatidylglycerophosphatase and protein-tyrosine phosphatase 1 (PTPMT1, Q8WUK0); Cardiolipin synthase (CRLS1, Q9UJA2); Glycerol-3-phosphate acyltransferase

Genes in the diagram:
GPAM

Metabolites:
CDP-DG(10:0/10:0); CDP-DG(i-18:0/a-21:0); Coenzyme A; Cytidine monophosphate; Cytidine triphosphate; Decanoyl-CoA; Dihydroxyacetone phosphate; Glycerol 3-phosphate; Hydrogen Ion; LysoPA(10:0/0:0); NAD; NADH; PA(10:0/10:0); PG(16:0/16:0); PGP(10:0/10:0); Phosphate; Pyrophosphate; Water

Reactions among these elements:
1. Dihydroxyacetone phosphate + NADH => Glycerol 3-phosphate + NAD; catalysed by Glycerol-3-phosphate dehydrogenase [NAD(+)], cytoplasmic (GPD1)
2. Decanoyl-CoA + Glycerol 3-phosphate => Coenzyme A + LysoPA(10:0/0:0); catalysed by Glycerol-3-phosphate acyltransferase (GPAM), glycerol-3-phosphate acyltransferase
3. LysoPA(10:0/0:0) + Decanoyl-CoA => Coenzyme A + PA(10:0/10:0); catalysed by 1-Acyl-sn-glycerol-3-phosphate acyltransferase epsilon

References:
PMID 16678169, PMID 21173190, PMID 22409430, PMID 18238778, PMID 16460752, PMID 24549054, PMID 7772607, PMID 14702039, PMID 17974005